Neisseria gonorrhoeae FA 1090 SEED model (ModelSEED/ProjectNotebooks): Biotin biosynthesis
Organism: Neisseria gonorrhoeae FA 1090
4 reactions and 4 genes.

1. 6-Carboxyhexanoyl-CoA:L-alanine C-carboxyhexanoyltransferase, EC 2.3.1.47
   L-Alanine + H+ + Pimeloyl-CoA -> CoA + CO2 + 8-Amino-7-oxononanoate  (cytosol)
   Genes: peg.1457

2. S-Adenosyl-L-methionine:8-amino-7-oxononanoate aminotransferase, EC 2.6.1.62
   S-Adenosyl-L-methionine + 8-Amino-7-oxononanoate <-> 7-8-Diaminononanoate + S-Adenosyl-4-methylthio-2-oxobutanoate  (cytosol)
   Genes: peg.498

3. 7,8-Diaminononanoate:carbon-dioxide cyclo-ligase, EC 6.3.3.3
   ATP + CO2 + 7-8-Diaminononanoate -> ADP + Phosphate + 3 H+ + Dethiobiotin  (cytosol)
   Genes: peg.499

4. Biotin:CoA ligase (AMP-forming), EC 6.2.1.11
   PPi + Biotinyl-5-AMP -> ATP + H+ + BIOT  (cytosol)
   Genes: peg.1872

Genes: peg.499, peg.498, peg.1457, peg.1872